Glucosinolate biosynthesis in Candidatus Carsonella ruddii CE isolate Thao2000
Subsystem of Path2Models BMID000000142126, a genome-scale metabolic model of Candidatus Carsonella ruddii CE isolate Thao2000. It holds 3 reactions and 1 gene.
The model assigns no subsystems; reactions are grouped by the KEGG pathway of their KEGG reaction, so a group may be only a fragment of its pathway. Arrows are two-way because the pipeline did not curate directions.

1. L-Valine:2-oxoglutarate aminotransferase, EC 2.6.1.42, 2.6.1.6
   3-methyl-2-oxobutanoate + L-glutamate <-> L-valine zwitterion + 2-oxoglutarate  (intracellular)
   Genes: A33U_0211

2. L-Isoleucine:2-oxoglutarate aminotransferase, EC 2.6.1.42, 2.6.1.67
   2-oxoglutarate + L-isoleucine zwitterion <-> (S)-3-methyl-2-oxovalerate + L-glutamate  (intracellular)
   Genes: A33U_0211

3. L-Leucine:2-oxoglutarate aminotransferase, EC 2.6.1.42, 2.6.1.6, 2.6.1.67
   4-methyl-2-oxopentanoate + L-glutamate <-> L-leucine zwitterion + 2-oxoglutarate  (intracellular)
   Genes: A33U_0211